AGORA2 Streptococcus salivarius SK126: genome-scale metabolic model of Streptococcus salivarius SK126 (version 2.01)
AGORA2 reconstructs the metabolism of human-associated microbes: drafts from KBase/ModelSEED refined with the DEMETER pipeline (Heinken et al. 2023, PMID 36658342).

The model has 1376 reactions, 1341 metabolites and 885 genes. Metabolites by compartment: cytosol 1205, extracellular space 136.

Subsystems (reactions, genes):
- Glycerophospholipid metabolism: 170, 35
- Exchange/demand reaction: 149, 122
- Transport, extracellular: 136, 111
- Fatty acid synthesis: 101, 5
- Nucleotide interconversion: 68, 47
- Cell wall biosynthesis: 60, 35
- Glycolysis/gluconeogenesis: 30, 45
- Valine, leucine, and isoleucine metabolism: 27, 20
- Methionine and cysteine metabolism: 27, 38
- Folate metabolism: 27, 31
- Xenobiotics metabolism: 24, 16
- Pyrimidine synthesis: 22, 17
- Arginine and proline metabolism: 19, 17
- Starch and sucrose metabolism: 19, 13
- Ubiquinone and other terpenoid-quinone biosynthesis: 18, 0
- Peptide metabolism: 18, 3
- Pyruvate metabolism: 17, 29
- Flavonoid, isoflavonoid, and polyphenol metabolism: 17, 17
- Pyrimidine catabolism: 16, 19
- Purine catabolism: 15, 17
- Aminosugar metabolism: 15, 20
- Histidine metabolism: 15, 17
- Tryptophan metabolism: 14, 15
- NAD metabolism: 14, 16
- Fatty acid oxidation: 13, 7
- Glycine, serine, alanine, and threonine metabolism: 13, 15
- Phenylalanine metabolism: 13, 20
- Pentose and glucuronate interconversions: 12, 15
- Reactions with no subsystem: 12, 11
- Pentose phosphate pathway: 12, 17
- Vitamin B12 metabolism: 11, 1
- Purine synthesis: 11, 11
- Fructose and mannose metabolism: 11, 24
- CoA synthesis: 10, 11
- Lysine metabolism: 9, 10
- Alanine and aspartate metabolism: 9, 10
- Miscellaneous: 9, 14
- Propanoate metabolism: 8, 14
- Vitamin B6 metabolism: 8, 12
- Citric acid cycle: 8, 7
- Urea cycle: 7, 6
- Sulfur metabolism: 7, 12
- Glutathione metabolism: 7, 9
- Heme synthesis: 7, 2
- Squalene and cholesterol synthesis: 7, 17
- Beta-alanine metabolism: 6, 10
- Plant polysaccharide degradation: 6, 6
- Glutamate metabolism: 6, 8
- Galactose metabolism: 6, 12
- Vitamin B2 metabolism: 6, 12
- Thiamine metabolism: 6, 11
- Tyrosine metabolism: 5, 17
- Inositol phosphate metabolism: 5, 3
- Butanoate metabolism: 4, 9
- Nucleotide salvage pathway: 4, 7
- Drug metabolism: 4, 2
- Nucleotide sugar metabolism: 4, 8
- Cholesterol metabolism: 4, 4
- O-glycan degradation: 4, 1
- Terpenoid backbone biosynthesis: 4, 1
- Vitamin A metabolism: 4, 6
- Unassigned: 4, 7
- Bile acid metabolism: 3, 4
- Glyoxylate and dicarboxylate metabolism: 3, 5
- Lipopolysaccharide biosynthesis: 3, 5
- Benzoate degradation: 2, 2
- Zeatin biosynthesis: 2, 2
- Aminobenzoate degradation: 2, 2
- N-glycan degradation: 2, 1
- Atrazine degradation: 2, 4
- C5-branched dibasic acid metabolism: 2, 4
- Ascorbate and aldarate metabolism: 2, 3
- tRNA Charging: 2, 1
- Tetrahydrobiopterin metabolism: 2, 2
- Histone phosphorylation: 2, 4
- Limonene and pinene degradation: 2, 2
- ROS detoxification: 2, 3
- Others: 2, 6
- Carbon fixation pathways in prokaryotes: 1, 1
- Steroid metabolism: 1, 1
- Biotin metabolism: 1, 4
- Toluene degradation: 1, 1
- Geraniol degradation: 1, 2
- Sphingolipid metabolism: 1, 2
- Arachidonic acid metabolism: 1, 1
- Biosynthesis of siderophore group nonribosomal peptides: 1, 4
- Primary amine metabolism: 1, 1
- Cyanoamino acid metabolism: 1, 2
- Oxidative phosphorylation: 1, 2
- Lipoate metabolism: 1, 1
- Isoquinoline alkaloid biosynthesis: 1, 1
- Selenoamino acid metabolism: 1, 4
- Taurine and hypotaurine metabolism: 1, 1
- CoA catabolism: 1, 1
- Bile acid synthesis: 1, 3